Lysine biosynthesis - Bacillus cereus E33L
KEGG pathway bcz00300
Organism: Bacillus cereus E33L (Prokaryotes > Bacteria > Bacilli > Bacillus)
Derived from the reference map by orthology, which does not show that the pathway is active here.
Class: Metabolism > Amino acid metabolism

Lysine biosynthesis, acetyl-DAP pathway, aspartate => lysine (module M00525, complete in this genome)
1) L-Aspartate => 4-Phospho-L-aspartate. ATP + L-Aspartate <=> ADP + 4-Phospho-L-aspartate (R00480, EC 2.7.2.4). Catalysed by aspartate kinase: dapG (BCE33L1623), dapG (BCE33L3559).
2) 4-Phospho-L-aspartate => L-Aspartate 4-semialdehyde. L-Aspartate 4-semialdehyde + Orthophosphate + NADP+ <=> 4-Phospho-L-aspartate + NADPH + H+ (R02291, EC 1.2.1.11). Catalysed by aspartate-semialdehyde dehydrogenase: asd (BCE33L2185), asd (BCE33L3560).
3) L-Aspartate 4-semialdehyde => (2S,4S)-4-Hydroxy-2,3,4,5-tetrahydrodipicolinate. L-Aspartate 4-semialdehyde + Pyruvate <=> (2S,4S)-4-Hydroxy-2,3,4,5-tetrahydrodipicolinate + H2O (R10147, EC 4.3.3.7). Catalysed by 4-hydroxy-tetrahydrodipicolinate synthase: dapA (BCE33L2557), dapA (BCE33L3558).
4) (2S,4S)-4-Hydroxy-2,3,4,5-tetrahydrodipicolinate => 2,3,4,5-Tetrahydrodipicolinate. 2,3,4,5-Tetrahydrodipicolinate + NAD+ + H2O <=> (2S,4S)-4-Hydroxy-2,3,4,5-tetrahydrodipicolinate + NADH + H+ (R04198, EC 1.17.1.8). Catalysed by 4-hydroxy-tetrahydrodipicolinate reductase: dapB (BCE33L1415). Alternatively: 2,3,4,5-Tetrahydrodipicolinate + NADP+ + H2O <=> (2S,4S)-4-Hydroxy-2,3,4,5-tetrahydrodipicolinate + NADPH + H+ (R04199, EC 1.17.1.8). Catalysed by 4-hydroxy-tetrahydrodipicolinate reductase: dapB.
5) 2,3,4,5-Tetrahydrodipicolinate => N-Acetyl-L-2-amino-6-oxopimelate. 2,3,4,5-Tetrahydrodipicolinate + Acetyl-CoA + H2O <=> N-Acetyl-L-2-amino-6-oxopimelate + CoA (R04364, EC 2.3.1.89). Catalysed by tetrahydrodipicolinate N-acetyltransferase: BCE33L3739.
6) N-Acetyl-L-2-amino-6-oxopimelate => N6-Acetyl-LL-2,6-diaminoheptanedioate. N6-Acetyl-LL-2,6-diaminoheptanedioate + 2-Oxoglutarate <=> N-Acetyl-L-2-amino-6-oxopimelate + L-Glutamate (R04467, EC 2.6.1.-). Catalysed by aminotransferase: BCE33L3766, patA (pE33L466_0316).
7) N6-Acetyl-LL-2,6-diaminoheptanedioate <=> LL-2,6-Diaminoheptanedioate. N6-Acetyl-LL-2,6-diaminoheptanedioate + H2O <=> Acetate + LL-2,6-Diaminoheptanedioate (R02733, EC 3.5.1.47). Catalysed by N-acetyldiaminopimelate deacetylase: BCE33L3738.
8) LL-2,6-Diaminoheptanedioate <=> meso-2,6-Diaminoheptanedioate (R02735, EC 5.1.1.7). Catalysed by diaminopimelate epimerase: dapF (BCE33L4667).
9) meso-2,6-Diaminoheptanedioate => L-Lysine. meso-2,6-Diaminoheptanedioate <=> L-Lysine + CO2 (R00451, EC 4.1.1.20). Catalysed by diaminopimelate decarboxylase: lysA (BCE33L1303).

Lysine biosynthesis, succinyl-DAP pathway, aspartate => lysine (module M00016, partly present)
1) L-Aspartate => 4-Phospho-L-aspartate. Reaction R00480 (dapG), as in step 1 of module M00525.
2) 4-Phospho-L-aspartate => L-Aspartate 4-semialdehyde. Reaction R02291 (asd), as in step 2 of module M00525.
3) L-Aspartate 4-semialdehyde => (2S,4S)-4-Hydroxy-2,3,4,5-tetrahydrodipicolinate. Reaction R10147 (dapA), as in step 3 of module M00525.
4) (2S,4S)-4-Hydroxy-2,3,4,5-tetrahydrodipicolinate => 2,3,4,5-Tetrahydrodipicolinate. Reaction R04198 (dapB), as in step 4 of module M00525. Alternatively: Reaction R04199 (dapB), as in step 4 of module M00525.
5) 2,3,4,5-Tetrahydrodipicolinate => N-Succinyl-2-L-amino-6-oxoheptanedioate. Reaction R04365. No gene is listed for this step.
6) N-Succinyl-2-L-amino-6-oxoheptanedioate <=> N-Succinyl-LL-2,6-diaminoheptanedioate. N-Succinyl-LL-2,6-diaminoheptanedioate + 2-Oxoglutarate <=> N-Succinyl-2-L-amino-6-oxoheptanedioate + L-Glutamate (R04475, EC 2.6.1.17). Catalysed by acetylornithine/N-succinyldiaminopimelate aminotransferase: argD (BCE33L2746), argD (BCE33L3884).
7) N-Succinyl-LL-2,6-diaminoheptanedioate => LL-2,6-Diaminoheptanedioate. N-Succinyl-LL-2,6-diaminoheptanedioate + H2O <=> Succinate + LL-2,6-Diaminoheptanedioate (R02734, EC 3.5.1.18). Catalysed by succinyl-diaminopimelate desuccinylase: dipeptidase (BCE33L4454).
8) LL-2,6-Diaminoheptanedioate <=> meso-2,6-Diaminoheptanedioate. Reaction R02735 (dapF), as in step 8 of module M00525.
9) meso-2,6-Diaminoheptanedioate => L-Lysine. Reaction R00451 (lysA), as in step 9 of module M00525.

Further reactions
  2,3,4,5-Tetrahydrodipicolinate <=> LL-2,6-Diaminoheptanedioate. LL-2,6-Diaminoheptanedioate + 2-Oxoglutarate <=> 2,3,4,5-Tetrahydrodipicolinate + L-Glutamate + H2O (R07613, EC 2.6.1.83). Catalysed by LL-diaminopimelate aminotransferase: aspB (BCE33L2627).
  meso-2,6-Diaminoheptanedioate => UDP-N-acetylmuramoyl-L-alanyl-gamma-D-glutamyl-meso-2,6-diaminopimelate. ATP + UDP-N-acetylmuramoyl-L-alanyl-D-glutamate + meso-2,6-Diaminoheptanedioate <=> ADP + Orthophosphate + UDP-N-acetylmuramoyl-L-alanyl-gamma-D-glutamyl-meso-2,6-diaminopimelate (R02788, EC 6.3.2.13). Catalysed by UDP-N-acetylmuramoyl-L-alanyl-D-glutamate--2,6-diaminopimelate ligase: murE (BCE33L2337), murE (BCE33L3673).
  UDP-N-acetylmuramoyl-L-alanyl-gamma-D-glutamyl-meso-2,6-diaminopimelate => UDP-N-acetylmuramoyl-L-alanyl-D-glutamyl-6-carboxy-L-lysyl-D-alanyl-D-alanine. ATP + UDP-N-acetylmuramoyl-L-alanyl-gamma-D-glutamyl-meso-2,6-diaminopimelate + D-Alanyl-D-alanine <=> ADP + Orthophosphate + UDP-N-acetylmuramoyl-L-alanyl-D-glutamyl-6-carboxy-L-lysyl-D-alanyl-D-alanine (R04617, EC 6.3.2.10). Catalysed by UDP-N-acetylmuramoyl-tripeptide--D-alanyl-D-alanine ligase: murF (BCE33L0220), murF (BCE33L1980).
  L-Homoserine <=> L-Aspartate 4-semialdehyde. L-Homoserine + NAD+ <=> L-Aspartate 4-semialdehyde + NADH + H+ (R01773, EC 1.1.1.3). Catalysed by homoserine dehydrogenase: hom (BCE33L1782), hom (BCE33L2354), hom (BCE33L5102).
  L-Homoserine <=> L-Aspartate 4-semialdehyde. L-Homoserine + NADP+ <=> L-Aspartate 4-semialdehyde + NADPH + H+ (R01775, EC 1.1.1.3). Catalysed by homoserine dehydrogenase: hom.

Modules complete in this genome
  Lysine biosynthesis, DAP aminotransferase pathway, aspartate => lysine (M00527)
  Lysine biosynthesis, acetyl-DAP pathway, aspartate => lysine (M00525)
